Amino sugar and nucleotide sugar metabolism in an organism or community that the file does not name
Subsystem of iCTB272 (ssbio/c_trachomatis), a genome-scale metabolic model of an organism or community that the file does not name. It holds 5 reactions and 5 genes.
The model file names no subsystems; reactions are grouped by the subsystem or pathway that their identifiers have in BiGG, VMH, KEGG or MetaCyc, so a group may be only a fragment of its pathway.

1. UDP-N-acetylmuramate:NADP+ oxidoreductase (rxn02285_c0), EC 1.3.1.98, 1.1.1.158
   NADP + UDP-MurNAc <-> NADPH + H+ + UDP-N-acetylglucosamine enolpyruvate  (cytosol)
   Genes: CTL0205
   Rhea 12250, 12251; KEGG R03192; MetaNetX MNXR105041, MNXR141983

2. Acetyl-CoA:D-glucosamine-1-phosphate N-acetyltransferase (rxn03638_c0), EC 2.3.1.157
   Acetyl-CoA + D-Glucosamine1-phosphate -> CoA + H+ + N-Acetyl-D-glucosamine1-phosphate  (cytosol)
   Genes: CTL0893
   Rhea 13728; KEGG R05332; MetaNetX MNXR109490, MNXR138455

3. UTP:N-acetyl-alpha-D-glucosamine-1-phosphate uridylyltransferase (rxn00293_c0), EC 2.7.7.23
   UTP + N-Acetyl-D-glucosamine1-phosphate -> PPi + UDP-N-acetylglucosamine  (cytosol)
   Genes: CTL0893 or CTL0084
   Rhea 13510, 13512; KEGG R00416; MetaNetX MNXR138899, MNXR106519

4. Phosphoenolpyruvate:UDP-N-acetyl-D-glucosamine 1-carboxyvinyl-transferase (rxn00461_c0), EC 2.5.1.7
   UDP-N-acetylglucosamine + Phosphoenolpyruvate -> Phosphate + UDP-N-acetylglucosamine enolpyruvate  (cytosol)
   Genes: CTL0723
   Rhea 18684, 18682; KEGG R00660; MetaNetX MNXR105032

5. D-Glucosamine 1-phosphate 1,6-phosphomutase (rxn01485_c0), EC 5.4.2.10
   D-Glucosamine1-phosphate <-> D-Glucosamine phosphate  (cytosol)
   Genes: CTL0188
   Rhea 23427; KEGG R02060; MetaNetX MNXR102526

Genes: CTL0205, CTL0723, CTL0893, CTL0188, CTL0084